Cardiolipin Biosynthesis CL(i-13:0/i-20:0/i-24:0/a-15:0) (SMP0059821, PW060765)

Organism: Homo sapiens
Category: Disease

Description:
Cardiolipin (CL) is an important component of the inner mitochondrial membrane where it constitutes about 20% of the total lipid composition. It is essential for the optimal function of numerous enzymes that are involved in mitochondrial energy metabolism. (Wikipedia) Cardiolipin biosynthesis occurs mainly in the mitochondria, but there also exists an alternative synthesis route for CDP-diacylglycerol that takes place in the endoplasmic reticulum. This second route may supplement this pathway. All membrane-localized enzymes are coloured dark green in the image. First, dihydroxyacetone phosphate (or glycerone phosphate) from glycolysis is used by the cytosolic enzyme glycerol-3-phosphate dehydrogenase [NAD(+)] to synthesize sn-glycerol 3-phosphate. Second, the mitochondrial outer membrane enzyme glycerol-3-phosphate acyltransferase esterifies an acyl-group to the sn-1 position of sn-glycerol 3-phosphate to form 1-acyl-sn-glycerol 3-phosphate (lysophosphatidic acid or LPA). Third, the enzyme 1-acyl-sn-glycerol-3-phosphate acyltransferase converts LPA into phosphatidic acid (PA or 1,2-diacyl-sn-glycerol 3-phosphate) by esterifying an acyl-group to the sn-2 position of the glycerol backbone. PA is then transferred to the inner mitochondrial membrane to continue cardiolipin synthesis. Fourth, magnesium-dependent phosphatidate cytidylyltransferase catalyzes the conversion of PA into CDP-diacylglycerol. Fifth, CDP-diacylglycerol--glycerol-3-phosphate 3-phosphatidyltransferase synthesizes phosphatidylglycerophosphate (PGP). Sixth, phosphatidylglycerophosphatase and protein-tyrosine phosphatase dephosphorylates PGP to form phosphatidylglycerol (PG). Last, cardiolipin synthase catalyzes the synthesis of cardiolipin by transferring a phosphatidyl group from a second CDP-diacylglycerol to PG. It requires a divalent metal cation cofactor. Newly synthesized cardiolipins undergo remodeling, a process carried out by the enzyme tafazzin. A mutated tafazzin gene disrupts this post-synthetic remodeling and causes Barth syndrome (BTHS), an X-linked human disease (PMID: 16973164). BTHS patients seem to lack acyl specificity and consequently, many potential cardiolipin species can exist (PMID: 16226238).

Reactions:
1. NADH + Dihydroxyacetone phosphate + Hydrogen Ion => NAD + Glycerol 3-phosphate; catalyst: Glycerol-3-phosphate dehydrogenase [NAD(+)], cytoplasmic (GPD1)
2. Isotridecanoyl-CoA + Glycerol 3-phosphate => Coenzyme A + LPA(i-13:0/0:0); catalyst: Glycerol-3-phosphate acyltransferase 1, mitochondrial (GPAM)
3. LPA(i-13:0/0:0) + Isoeicosanoyl-CoA => Coenzyme A + PA(i-13:0/i-20:0); catalyst: 1-acyl-sn-glycerol-3-phosphate acyltransferase epsilon (AGPAT5)
4. Cytidine triphosphate + PA(i-13:0/i-20:0) => CDP-DG(i-13:0/i-20:0) + Pyrophosphate; catalyst: Phosphatidate cytidylyltransferase 2 (CDS2); EC 2.7.7.41
5. CDP-DG(i-13:0/i-20:0) + Glycerol 3-phosphate => Cytidine monophosphate + PGP(i-13:0/i-20:0); catalyst: CDP-diacylglycerol--glycerol-3-phosphate 3-phosphatidyltransferase, mitochondrial (PGS1); EC 2.7.8.5
6. Water + PGP(i-13:0/i-20:0) => PG(i-13:0/i-20:0) + Phosphate; catalyst: Phosphatidylglycerophosphatase and protein-tyrosine phosphatase 1 (PTPMT1)
7. CDP-DG(i-24:0/a-15:0) + PG(i-13:0/i-20:0) => Cytidine monophosphate + CL(i-13:0/i-20:0/i-24:0/a-15:0); catalyst: Cardiolipin synthase (CRLS1)

Linked pathways:
Glycolysis via Dihydroxyacetone phosphate

Proteins:
Phosphatidate cytidylyltransferase 2 (CDS2, O95674); Cardiolipin synthase (CRLS1, Q9UJA2); CDP-diacylglycerol--glycerol-3-phosphate 3-phosphatidyltransferase, mitochondrial (PGS1, Q32NB8); Glycerol-3-phosphate acyltransferase 1, mitochondrial (GPAM, Q9HCL2); Glycerol-3-phosphate dehydrogenase [NAD(+)], cytoplasmic (GPD1, P21695); Phosphatidylglycerophosphatase and protein-tyrosine phosphatase 1 (PTPMT1, Q8WUK0); 1-acyl-sn-glycerol-3-phosphate acyltransferase epsilon (AGPAT5, Q9NUQ2)

Metabolites:
CDP-DG(i-13:0/i-20:0); CDP-DG(i-24:0/a-15:0); CL(i-13:0/i-20:0/i-24:0/a-15:0); Coenzyme A; Cytidine monophosphate; Cytidine triphosphate; Dihydroxyacetone phosphate; Glycerol 3-phosphate; Hydrogen Ion; Isoeicosanoyl-CoA; Isotridecanoyl-CoA; LPA(i-13:0/0:0); NAD; NADH; PA(i-13:0/i-20:0); PG(i-13:0/i-20:0); PGP(i-13:0/i-20:0); Phosphate; Pyrophosphate; Water

References:
PMID 16678169, PMID 21173190, PMID 22409430, PMID 18238778, PMID 16460752, PMID 24549054, PMID 7772607, PMID 14702039, PMID 17974005